LS483372 (sDiegoMart/coralme): Glutamate metabolism
Organism: an organism or community that the file does not name
7 reactions and 8 genes.
The model file names no subsystems; reactions are grouped by the subsystem or pathway that their identifiers have in BiGG, VMH, KEGG or MetaCyc, so a group may be only a fragment of its pathway.

1. Glutaminase, EC 1.4.1.13, 1.4.7.1, 3.5.1.2, 3.5.1.38, 4.3.3.6, 6.3.4.2, 6.3.5.2, 6.3.5.4, 6.3.5.5
   H2O + L-Glutamine -> Ammonium + L-Glutamate  (periplasm)
   Genes: G_PA14_46970 [NCTC10038_04042]
   Rhea 15889, 15890; KEGG R00256; MetaNetX MNXR100030

2. Glutamine synthetase, EC 6.3.1.2
   ATP + L-Glutamate + Ammonium -> ADP + Phosphate + H+ + L-Glutamine  (cytosol)
   Genes: G_PA14_67600 [NCTC10038_00392]
   Rhea 16169, 16170; KEGG R00253; MetaNetX MNXR100024

3. Glutaminase, EC 1.4.1.13, 1.4.7.1, 3.5.1.2, 3.5.1.38, 4.3.3.6, 6.3.4.2, 6.3.5.2, 6.3.5.4, 6.3.5.5
   H2O + L-Glutamine -> L-Glutamate + Ammonium  (cytosol)
   Genes: G_PA14_43320 [NCTC10038_02643] or G_PA14_46970 [NCTC10038_04042]
   Rhea 15889, 15890; KEGG R00256; MetaNetX MNXR100030

4. Glutamate Decarboxylase, EC 4.1.1.15, 4.1.1.19
   L-Glutamate + H+ -> CO2 + 4-Aminobutanoate  (cytosol)
   Genes: G_PA14_63990 [NCTC10038_00671]
   Rhea 17785, 17786; KEGG R00261; MetaNetX MNXR95942

5. Glutamate dehydrogenase  NAD, EC 1.4.1.2, 1.4.1.3, 1.4.1.4
   L-Glutamate + H2O + Nicotinamide adenine dinucleotide -> Ammonium + H+ + Nicotinamide adenine dinucleotide - reduced + 2-Oxoglutarate  (cytosol)
   Genes: G_PA14_24445 [NCTC10038_03429]
   Rhea 15133, 15134; KEGG R00243; MetaNetX MNXR100085

6. Glutamate synthase  NADH2, EC 1.4.1.14, 1.4.1.13
   H+ + Nicotinamide adenine dinucleotide - reduced + 2-Oxoglutarate + L-Glutamine -> 2 L-Glutamate + Nicotinamide adenine dinucleotide  (cytosol)
   Genes: G_PA14_05750 [NCTC10038_03923] or (G_PA14_66560 [NCTC10038_00462] and G_PA14_66570 [NCTC10038_00461])
   Rhea 13753, 13754; KEGG R00093; MetaNetX MNXR100289

7. Glutamate synthase (NADPH), EC 1.4.1.13, 1.4.1.14
   H+ + Nicotinamide adenine dinucleotide phosphate - reduced + 2-Oxoglutarate + L-Glutamine -> 2 L-Glutamate + Nicotinamide adenine dinucleotide phosphate  (cytosol)
   Genes: G_PA14_05750 [NCTC10038_03923] or (G_PA14_66560 [NCTC10038_00462] and G_PA14_66570 [NCTC10038_00461])
   Rhea 15501, 15502; KEGG R00114; MetaNetX MNXR100291